De Novo Triacylglycerol Biosynthesis TG(22:0/18:0/i-16:0) (SMP0109871, PW110914)

Organism: Bos taurus
Category: Metabolic

Summary:
A triglyceride (TG, triacylglycerol, TAG, or triacylglyceride) is an ester derived from glycerol and three fatty acids. Triglycerides are the main constituents of body fat in humans and other animals, as well as vegetable fat. They are also present in the blood to enable the bidirectional transference of adipose fat and blood glucose from the liver, and are a major component of human skin oils (Wikipedia). De novo biosynthesis of triglycerides is also known as the phosphatidic acid pathway, and it is mainly associated with the liver and adipose tissue. All membrane-localized enzymes are coloured dark green in the image. First, dihydroxyacetone phosphate (or glycerone phosphate) from glycolysis is used by the cytosolic enzyme glycerol-3-phosphate dehydrogenase [NAD(+)] to synthesize sn-glycerol 3-phosphate. Second, the mitochondrial outer membrane enzyme glycerol-3-phosphate acyltransferase esterifies an acyl-group to the sn-1 position of sn-glycerol 3-phosphate to form 1-acyl-sn-glycerol 3-phosphate (lysophosphatidic acid or LPA). The next three steps are localized to the endoplasmic reticulum membrane. The enzyme 1-acyl-sn-glycerol-3-phosphate acyltransferase converts LPA into phosphatidic acid (1,2-diacyl-sn-glycerol 3-phosphate) by esterifying an acyl-group to the sn-2 position of the glycerol backbone. Next, magnesium-dependent phosphatidate phosphatase catalyzes the conversion of phosphatidic acid into diacylglycerol. Last, the enzyme diacylglycerol O-acyltransferase synthesizes triacylglycerol from diacylglycerol and a fatty acyl-CoA.

Proteins:
Glycerol-3-phosphate dehydrogenase [NAD(+)], cytoplasmic (GPD1, Q5EA88); Dihydroxyacetone phosphate acyltransferase (GNPAT, A4IF87); Lipin 1 (LPIN1, E1BPE8); Diacylglycerol O-acyltransferase 1 (DGAT1, Q8MK44); 1-acyl-sn-glycerol-3-phosphate acyltransferase alpha (AGPAT1, Q95JH2)

Metabolites:
Coenzyme A; DG(22:0/18:0/0:0); Dihydroxyacetone phosphate; Docosanoyl-CoA; Glycerol 3-phosphate; Hydrogen Ion; Isohexadecanoyl-CoA; LPA(22:0/0:0); NAD; NADH; PA(22:0/18:0); Phosphate; Stearoyl-CoA; TG(22:0/18:0/i-16:0); Water

Steps:
1. NADH + Dihydroxyacetone phosphate + Hydrogen Ion => NAD + Glycerol 3-phosphate; enzyme: Glycerol-3-phosphate dehydrogenase [NAD(+)], cytoplasmic (GPD1)
2. Docosanoyl-CoA + Glycerol 3-phosphate => Coenzyme A + LPA(22:0/0:0); enzyme: Dihydroxyacetone phosphate acyltransferase (GNPAT)
3. Transport: LPA(22:0/0:0) [Mitochondrial Outer Membrane] => LPA(22:0/0:0) [Endoplasmic Reticulum Membrane]
4. Stearoyl-CoA + LPA(22:0/0:0) => Coenzyme A + PA(22:0/18:0); enzyme: 1-acyl-sn-glycerol-3-phosphate acyltransferase alpha (AGPAT1)
5. Water + PA(22:0/18:0) => DG(22:0/18:0/0:0) + Phosphate; enzyme: Lipin 1 (LPIN1)
6. Isohexadecanoyl-CoA + DG(22:0/18:0/0:0) => Coenzyme A + TG(22:0/18:0/i-16:0); enzyme: Diacylglycerol O-acyltransferase 1 (DGAT1)

Linked pathways:
Glycolysis via Dihydroxyacetone phosphate